One subsystem of AGORA2 Escherichia coli EC1846, a genome-scale metabolic model of Escherichia coli EC1846, version 2.01: 9 reactions and 11 genes.

- Fe2+ + Protoporphyrin → 2 H+ + Protoheme in the cytosol. Ferrochelatase, Cytosol, encoded by ECEC1846_RS22710. MetaNetX MNXR70157.
- Farnesyl diphosphate + H2O + Protoheme → Heme O + Diphosphate in the cytosol. Heme O synthase (EC 2.5.1.-), encoded by ECEC1846_RS22945. MetaNetX MNXR83103.
- L-Glutamate 1-semialdehyde ⇌ 5-Amino-4-oxopentanoate in the cytosol. glutamate-1-semialdehyde aminotransferase (EC 5.4.3.8), encoded by ECEC1846_RS24440. MetaNetX MNXR2422.
- 2 5-Amino-4-oxopentanoate → 2 H2O + H+ + Porphobilinogen in the cytosol. Porphobilinogen Synthase (EC 4.2.1.24), encoded by ECEC1846_RS23240. Rhea 24067; KEGG R00036; MetaNetX MNXR103095.
- H2O + 4 Porphobilinogen → Hydroxymethylbilane + 4 Ammonium in the cytosol. Hydroxymethylbilane Synthase (EC 2.5.1.61, 4.3.1.8), encoded by ECEC1846_RS03115. Rhea 13188; KEGG R00084; MetaNetX MNXR100658.
- Hydroxymethylbilane → H2O + Uroporphyrinogen III in the cytosol. Uroporphyrinogen-Iii Synthase (EC 4.2.1.75), encoded by (WP_000026069.1 or ECEC1846_RS03120) or (WP_001275870.1 or ECEC1846_RS23420). KEGG R03165; MetaNetX MNXR105139.
- 4 H+ + Uroporphyrinogen III → 4 CO2 + Coproporphyrinogen III in the cytosol. Uroporphyrinogen Decarboxylase (Uroporphyrinogen Iii) (EC 4.1.1.37), encoded by ECEC1846_RS02165. KEGG R03197; MetaNetX MNXR105140.
- Coproporphyrinogen III + 2 H+ + O2 → 2 CO2 + 2 H2O + Protoporphyrinogen IX in the cytosol. Coproporphyrinogen Oxidase (O2 Required) (EC 1.3.3.3), encoded by ECEC1846_RS09880. Rhea 18260; KEGG R03220; MetaNetX MNXR96880.
- UroporphyrinogenI + 4 H+ → 4 CO2 + Coproporphyrinogen I in the cytosol. uroporphyrinogen decarboxylase (uroporphyrinogen I) (EC 4.1.1.37), encoded by ECEC1846_RS02165. MetaNetX MNXR5289.

Subsystem: Heme synthesis